One subsystem of iML1515_NMN_GAPN_anaerobic (SystemsBioinformatics/CatProductsAnalysis), a genome-scale metabolic model of Escherichia coli str. K-12 substr. MG1655: 5 reactions and 4 genes.
The model file names no subsystems; reactions are grouped by the subsystem or pathway that their identifiers have in BiGG, VMH, KEGG or MetaCyc, so a group may be only a fragment of its pathway.

reaction | equation | compartment | EC | gene rule | PMID
Glycerate kinase | ATP + (R)-Glycerate → 3-Phospho-D-glycerate + ADP + H+ | cytosol | 2.7.1.31 | glxK | -
Dehydroglycine Hydratase | Dehydroglycine + H2O + H+ → Glyoxylate + Ammonium | cytosol | - | none (spontaneous) | -
Glyoxalate carboligase | 2 Glyoxylate + H+ → 2-Hydroxy-3-oxopropanoate + CO2 | cytosol | 4.1.1.47 | gcl | -
Glycolate dehydrogenase (NAD) | Glyoxylate + H+ + NADH → Glycolate + NAD+ | cytosol | 1.1.1.79, 1.1.1.26, 1.1.1.29 | ghrB or ghrA | -
Glycolate dehydrogenase (NADP) | Glyoxylate + H+ + NADPH → Glycolate + NADP+ | cytosol | 1.1.1.79 | ghrA or ghrB | -

Genes: gcl, ghrB, ghrA, glxK

Subsystem: Glyoxylate Metabolism